Cardiolipin Biosynthesis CL(14:0/20:1(11Z)/20:4(8Z,11Z,14Z,17Z)/22:0) (SMP0096953, PW097976)

Organism: Drosophila melanogaster
Category: Metabolic

Summary
Cardiolipin (CL) is an important component of the inner mitochondrial membrane where it constitutes about 20% of the total lipid composition. It is essential for the optimal function of numerous enzymes that are involved in mitochondrial energy metabolism (Wikipedia). Cardiolipin biosynthesis occurs mainly in the mitochondria, but there also exists an alternative synthesis route for CDP-diacylglycerol that takes place in the endoplasmic reticulum. This second route may supplement this pathway. All membrane-localized enzymes are coloured dark green in the image. First, dihydroxyacetone phosphate (or glycerone phosphate) from glycolysis is used by the cytosolic enzyme glycerol-3-phosphate dehydrogenase [NAD(+)] to synthesize sn-glycerol 3-phosphate. Second, the mitochondrial outer membrane enzyme glycerol-3-phosphate acyltransferase esterifies an acyl-group to the sn-1 position of sn-glycerol 3-phosphate to form 1-acyl-sn-glycerol 3-phosphate (lysophosphatidic acid or LPA). Third, the enzyme 1-acyl-sn-glycerol-3-phosphate acyltransferase converts LPA into phosphatidic acid (PA or 1,2-diacyl-sn-glycerol 3-phosphate) by esterifying an acyl-group to the sn-2 position of the glycerol backbone. PA is then transferred to the inner mitochondrial membrane to continue cardiolipin synthesis. Fourth, magnesium-dependent phosphatidate cytidylyltransferase catalyzes the conversion of PA into CDP-diacylglycerol. Fifth, CDP-diacylglycerol--glycerol-3-phosphate 3-phosphatidyltransferase synthesizes phosphatidylglycerophosphate (PGP). Sixth, phosphatidylglycerophosphatase and protein-tyrosine phosphatase dephosphorylates PGP to form phosphatidylglycerol (PG). Last, cardiolipin synthase catalyzes the synthesis of cardiolipin by transferring a phosphatidyl group from a second CDP-diacylglycerol to PG. It requires a divalent metal cation cofactor.

Proteins
Phosphatidate cytidylyltransferase (CdsA-RA, B6IDT4); BcDNA.GH07066 (mino, Q9Y137); 1-acyl-sn-glycerol-3-phosphate acyltransferase (Agpat1, Q9VYJ4); Glycerol-3-phosphate dehydrogenase [NAD(+)], cytoplasmic (Gpdh, Q9VML0); CDP-diacylglycerol--glycerol-3-phosphate 3-phosphatidyltransferase (PL D, Q9VE36); Phosphatidylglycerophosphatase and protein-tyrosine phosphatase 1 (PTPMT1, Q9VCI6); Probable cardiolipin synthase (CMP-forming) (CLS, Q9VBN4)

Metabolites
CDP-DG(14:0/20:1(11Z)); CDP-DG(20:4(8Z,11Z,14Z,17Z)/22:0); CL(14:0/20:1(11Z)/20:4(8Z,11Z,14Z,17Z)/22:0); Coenzyme A; Cytidine monophosphate; Cytidine triphosphate; Dihydroxyacetone phosphate; Glycerol 3-phosphate; Gondoyl-CoA; Hydrogen Ion; LPA(14:0/0:0); NAD; NADH; PA(14:0/20:1(11Z)); PG(14:0/20:1(11Z)); PGP(14:0/20:1(11Z)); Phosphate; Pyrophosphate; Tetradecanoyl-CoA; Water

Reactions
1. NADH + Dihydroxyacetone phosphate + Hydrogen Ion => NAD + Glycerol 3-phosphate; catalysed by Glycerol-3-phosphate dehydrogenase [NAD(+)], cytoplasmic (Gpdh)
2. Tetradecanoyl-CoA + Glycerol 3-phosphate => Coenzyme A + LPA(14:0/0:0); catalysed by BcDNA.GH07066 (mino)
3. Gondoyl-CoA + LPA(14:0/0:0) => Coenzyme A + PA(14:0/20:1(11Z)); catalysed by 1-acyl-sn-glycerol-3-phosphate acyltransferase (Agpat1)
4. Transport: PA(14:0/20:1(11Z)) [Mitochondrial Outer Membrane] => PA(14:0/20:1(11Z)) [Mitochondrial Inner Membrane]
5. Cytidine triphosphate + PA(14:0/20:1(11Z)) => CDP-DG(14:0/20:1(11Z)) + Pyrophosphate; catalysed by Phosphatidate cytidylyltransferase (CdsA-RA); EC 2.7.7.41
6. CDP-DG(14:0/20:1(11Z)) + Glycerol 3-phosphate => Cytidine monophosphate + PGP(14:0/20:1(11Z)); catalysed by CDP-diacylglycerol--glycerol-3-phosphate 3-phosphatidyltransferase (PL D); EC 2.7.8.5
7. Water + PGP(14:0/20:1(11Z)) => Phosphate + PG(14:0/20:1(11Z)); catalysed by Phosphatidylglycerophosphatase and protein-tyrosine phosphatase 1 (PTPMT1)
8. CDP-DG(20:4(8Z,11Z,14Z,17Z)/22:0) + PG(14:0/20:1(11Z)) => Cytidine monophosphate + CL(14:0/20:1(11Z)/20:4(8Z,11Z,14Z,17Z)/22:0); catalysed by Probable cardiolipin synthase (CMP-forming) (CLS)

Linked pathways
Glycolysis via Dihydroxyacetone phosphate

References
PMID 21676256, PMID 22409430